AGORA2 Bifidobacterium angulatum DSM 20098: Galactose metabolism
Organism: Bifidobacterium angulatum DSM 20098
6 reactions and 11 genes.

reaction | equation | compartment | EC | gene rule | PMID
b-galactosidase | H2O + Lactose => D-Galactose + D-glucose | cytosol | 3.2.1.23 | 518635.5.peg.1388 or 518635.5.peg.1477 or 518635.5.peg.244 or 518635.5.peg.251 or (518635.5.peg.407 and 518635.5.peg.408) or 518635.5.peg.415 | -
Galactokinase | ATP + D-Galactose => ADP + D-galactopyranose 1-phosphate + H+ | cytosol | 2.7.1.6 | 518635.5.peg.404 | -
Galactose-1-Phosphate Uridylyltransferase | D-galactopyranose 1-phosphate + H+ + UTP <=> Diphosphate + UDP-D-galactose(2-) | cytosol | 2.7.7.10, 2.7.7.64 | 518635.5.peg.405 | -
UDPglucose 4-Epimerase | UDPglucose <=> UDP-D-galactose(2-) | cytosol | 5.1.3.2 | 518635.5.peg.406 | -
UDPglucose-Hexose-1-Phosphate Uridylyltransferase | D-galactopyranose 1-phosphate + UDPglucose <=> D-Glucose 1-phosphate + UDP-D-galactose(2-) | cytosol | 2.7.7.12 | - | -
UTP-Glucose-1-Phosphate Uridylyltransferase | D-Glucose 1-phosphate + H+ + UTP <=> Diphosphate + UDPglucose | cytosol | 2.7.7.9 | 518635.5.peg.968 | -

Genes: 518635.5.peg.404, 518635.5.peg.405, 518635.5.peg.968, 518635.5.peg.1388, 518635.5.peg.1477, 518635.5.peg.244, 518635.5.peg.251, 518635.5.peg.407, 518635.5.peg.408, 518635.5.peg.415, 518635.5.peg.406